SRR9220546.asm1 (Gibbons-Lab/2021_microbiome_course_data): Glycolysis / Gluconeogenesis
Organism: an organism or community that the file does not name
26 reactions and 41 genes.
The model file names no subsystems; reactions are grouped by the subsystem or pathway that their identifiers have in BiGG, VMH, KEGG or MetaCyc, so a group may be only a fragment of its pathway.

- H2O + Salicin 6-phosphate <=> 2-(Hydroxymethyl)phenol + D-Glucose 6-phosphate in the cytosol. 6-phospho-beta-glucosidase (EC 3.2.1.86), encoded by k141_13_15.
- D-Glucose 6-phosphate + H2O => D-Glucose + Phosphate in the cytosol. Glucose-6-phosphate phosphatase (EC 3.1.3.58, 3.1.3.9), encoded by k141_178_78 or k141_88_47.
- D-Glucose (glc__bD_c) <=> D-Glucose (glc__D_c) in the cytosol. Aldose 1-epimerase (glucose), encoded by k141_4_21.
- Alpha D-glucose <=> D-Glucose in the cytosol. GalMr_2, encoded by k141_136_33.
- ATP + D-Glucose => ADP + D-Glucose 6-phosphate + H+ in the cytosol. Hexokinase (D-glucose:ATP) (EC 2.7.1.1, 2.7.1.2), encoded by k141_103_2 or k141_180_6.
- D-Glucose 6-phosphate <=> D-Fructose 6-phosphate in the cytosol. Glucose-6-phosphate isomerase (EC 5.3.1.9), encoded by k141_186_1.
- Beta D glucose 6 phosphate <=> D-Fructose 6-phosphate in the cytosol. Glucose 6 phosphate isomerase (EC 5.3.1.9), encoded by k141_186_1.
- ATP + D-Fructose 6-phosphate => ADP + D-Fructose 1,6-bisphosphate + H+ in the cytosol. Phosphofructokinase (EC 2.7.1.11), encoded by k141_66_2.
- D-Fructose 1,6-bisphosphate <=> Dihydroxyacetone phosphate + Glyceraldehyde 3-phosphate in the cytosol. Fructose-bisphosphate aldolase (EC 4.1.2.13), encoded by k141_15_6 or k141_183_1 or k141_64_10.
- Dihydroxyacetone phosphate <=> Glyceraldehyde 3-phosphate in the cytosol. Triose-phosphate isomerase (EC 5.3.1.1), encoded by k141_31_11 or k141_31_12.
- Glyceraldehyde 3-phosphate + NAD+ + Phosphate <=> 3-Phospho-D-glyceroyl phosphate + H+ + NADH in the cytosol. Glyceraldehyde-3-phosphate dehydrogenase (EC 1.2.1.12, 1.2.1.59), encoded by k141_31_13 or k141_80_64.
- 3-Phospho-D-glyceroyl phosphate + H+ + NADPH => Glyceraldehyde 3-phosphate + NADP+ + Phosphate in the cytosol. Glyceraldehyde-3-phosphate dehydrogenase (NAD(P)+) (phosphorylating) (EC 1.2.1.13, 1.2.1.59), encoded by k141_31_13.
- 3-Phospho-D-glycerate + ATP <=> 3-Phospho-D-glyceroyl phosphate + ADP in the cytosol. Phosphoglycerate kinase (EC 2.7.2.3), encoded by k141_31_12.
- D-Fructose 1,6-bisphosphate + H2O => D-Fructose 6-phosphate + Phosphate in the cytosol. Fructose-bisphosphatase (EC 3.1.3.11), encoded by k141_31_30 or k141_31_44 or k141_84_50.
- Alpha-D-glucose 6 phosphate <=> D-Fructose 6-phosphate in the cytosol. Glucose-6-phosphateisomerase,glycosome, encoded by k141_186_1.
- Ethanol + NADP+ <=> Acetaldehyde + H+ + NADPH in the cytosol. Alcohol dehydrogenase (ethanol, NADP) (EC 1.1.1.1, 1.1.1.184, 1.1.1.2, 1.1.1.21, 1.1.1.71), encoded by k141_169_43 or k141_26_18 or k141_62_25.
- D-Glycerate 2-phosphate <=> H2O + Phosphoenolpyruvate in the cytosol. Enolase (EC 4.2.1.11), encoded by k141_31_10.
- ADP + H+ + Phosphoenolpyruvate => ATP + Pyruvate in the cytosol. Pyruvate kinase (EC 2.7.1.40), encoded by k141_120_42 or k141_66_1.
- L-Lactate + NAD+ <=> H+ + NADH + Pyruvate in the cytosol. L-lactate dehydrogenase (EC 1.1.1.27), encoded by k141_128_13 or k141_178_56 or k141_194_24 or (k141_128_13 and k141_194_24).
- CoA + NAD+ + Pyruvate => Acetyl-CoA + CO2 + NADH in the cytosol. Pyruvate dehydrogenase (EC 1.2.1.51, 1.2.4.1, 1.8.1.4, 2.3.1.12), encoded by k141_84_54 or k141_84_56 or (k141_84_53 and k141_84_54) or (k141_84_54 and k141_84_55) or (k141_84_53 and k141_84_54 and k141_84_55) or (k141_84_53 and k141_84_55 and k141_84_56) or (k141_84_53 and k141_84_54 and k141_84_55 and k141_84_56).
- CoA + 2 Oxidized ferredoxin + Pyruvate => Acetyl-CoA + CO2 + 2 Reduced ferredoxin + H+ in the cytosol. Pyruvate-ferredoxin oxidoreductase (EC 1.2.7.1, 1.2.7.11), encoded by k141_70_27.
- D-Glucose 1-phosphate + H2O => D-Glucose + Phosphate in the cytosol. Glucose-1-phosphatase (EC 3.1.3.10), encoded by k141_31_30.
- Dihydrolipolprotein H2S2X + NAD+ => H+ + Lipoylprotein S2X + NADH in the cytosol. Glycine-cleavage complex (EC 1.8.1.4), encoded by k141_84_53 or (k141_136_59 and k141_84_53) or (k141_173_4 and k141_84_53).
- ATP + D-Glucose 1-phosphate + H+ => ADPglucose + Diphosphate in the cytosol. Glucose-1-phosphate adenylyltransferase (EC 2.7.7.27), encoded by k141_180_35.
- D-Glucose 1-phosphate <=> Alpha-D-glucose 6 phosphate in the cytosol. Phosphoglucomutase (EC 5.4.2.2, 5.4.2.5), encoded by k141_180_60 or k141_4_4.
- D-Glycerate 2-phosphate <=> 3-Phospho-D-glycerate in the cytosol. Phosphoglycerate mutase (EC 5.4.2.1, 5.4.2.11, 5.4.2.12), encoded by k141_134_6 or k141_183_13 or k141_84_25.